# Ubiquinone and other terpenoid-quinone biosynthesis - Chlamydia trachomatis E/11023
KEGG pathway ctg00130
Organism: Chlamydia trachomatis E/11023 (Prokaryotes > Bacteria > Chlamydiota > Chlamydia)
Projected from a reference pathway through KEGG orthologs, so not all of it need apply to this organism.
Class: Metabolism > Metabolism of cofactors and vitamins

Ubiquinone (UQ), also called coenzyme Q, and plastoquinone (PQ) are electron carriers in oxidative phosphorylation and photosynthesis, respectively. The quinoid nucleus of ubiquinone is derived from the shikimate pathway; 4-hydroxybenzoate is directly formed from chorismate in bacteria, while it can be formed from either chorismate or tyrosine in yeast. The following biosynthesis of terpenoid moiety involves reactions of prenylation, decarboxylation, and three hydroxylations alternating with three methylations. The order of these reactions are somewhat different between bacteria and yeast. Phylloquinone (vitamin K1), menaquinone (vitamin K2), and tocopherol (vitamin E) are fat-soluble vitamins. Phylloquinone is a compound present in all photosynthetic plants serving as a cofactor for photosystem I-mediated electron transport. Menaquinone is an obligatory component of the electron-transfer pathway in bacteria.

## Reactions
- 4-Hydroxybenzoate + all-trans-Polyprenyl diphosphate => 4-Hydroxy-3-polyprenylbenzoate. all-trans-Polyprenyl diphosphate + 4-Hydroxybenzoate <=> 4-Hydroxy-3-polyprenylbenzoate + Diphosphate (R05000, EC 2.5.1.39). Catalysed by 4-hydroxybenzoate polyprenyltransferase: ubiA (E11023_01125).
- 2-Methoxy-6-all-trans-polyprenyl-1,4-benzoquinol => 5-Methoxy-2-methyl-3-(all-trans-polyprenyl)benzene-1,4-diol. S-Adenosyl-L-methionine + 2-Methoxy-6-all-trans-polyprenyl-1,4-benzoquinol <=> S-Adenosyl-L-homocysteine + 5-Methoxy-2-methyl-3-(all-trans-polyprenyl)benzene-1,4-diol (R09737, EC 2.1.1.201). Catalysed by demethylmenaquinone methyltransferase / 2-methoxy-6-polyprenyl-1,4-benzoquinol methylase: ubiE (E11023_02230).
- Demethylmenaquinol => Menaquinol. Demethylmenaquinol + S-Adenosyl-L-methionine <=> Menaquinol + S-Adenosyl-L-homocysteine (R09736, EC 2.1.1.163). Catalysed by demethylmenaquinone methyltransferase / 2-methoxy-6-polyprenyl-1,4-benzoquinol methylase: ubiE.
- 4-Hydroxy-3-polyprenylbenzoate => 2-Polyprenylphenol. 2-Polyprenylphenol + CO2 <=> 4-Hydroxy-3-polyprenylbenzoate (R04985, EC 4.1.1.98). Catalysed by flavin prenyltransferase: E11023_01130.
- 3-[(1-Carboxyvinyl)oxy]benzoate => 6-Amino-6-deoxyfutalosine. S-Adenosyl-L-methionine + 3-[(1-Carboxyvinyl)oxy]benzoate + H2O <=> 6-Amino-6-deoxyfutalosine + L-Methionine + HCO3- (R10667, EC 2.5.1.120). Catalysed by aminodeoxyfutalosine synthase: E11023_02220.
- Dehypoxanthine futalosine => Cyclic dehypoxanthine futalosine. Dehypoxanthine futalosine + S-Adenosyl-L-methionine <=> Cyclic dehypoxanthine futalosine + 5'-Deoxyadenosine + L-Methionine (R08588, EC 1.21.98.1). Catalysed by cyclic dehypoxanthinyl futalosine synthase: E11023_04055.
- 2-Polyprenyl-6-methoxy-1,4-benzoquinone + S-Adenosyl-L-methionine <=> 2-Polyprenyl-3-methyl-6-methoxy-1,4-benzoquinone + S-Adenosyl-L-homocysteine (R08774). Catalysed by demethylmenaquinone methyltransferase / 2-methoxy-6-polyprenyl-1,4-benzoquinol methylase: ubiE.

## Compounds on the reference map, across all species
L-Tyrosine; 4-Hydroxybenzoate; p-Coumaroyl-CoA; Chorismate; Geranyl diphosphate; Geranylgeranyl diphosphate; Ubiquinone; trans-Cinnamate; Homogentisate; 4-Coumarate; Menaquinone; Isochorismate; 3-(4-Hydroxyphenyl)pyruvate; all-trans-Hexaprenyl diphosphate; Ubiquinone-9; Phylloquinone; alpha-Tocopherol; gamma-Tocopherol; 2-Succinylbenzoate; 4-Hydroxybenzoyl-CoA; 2-Succinylbenzoyl-CoA; Phylloquinol; 1,4-Dihydroxy-2-naphthoate; 3-(4-Hydroxyphenyl)lactate; 3-Nonaprenyl-4-hydroxybenzoate; 4-(beta-D-Glucosyloxy)benzoate; all-trans-Nonaprenyl diphosphate; all-trans-Octaprenyl diphosphate; 3-Hexaprenyl-4,5-dihydroxybenzoate; 3-Hexaprenyl-4-hydroxy-5-methoxybenzoate; Phytyl diphosphate; 2-Hexaprenyl-6-methoxyphenol; 2-Hexaprenyl-6-methoxy-1,4-benzoquinone; 2-Hexaprenyl-3-methyl-6-methoxy-1,4-benzoquinone; 2-Hexaprenyl-3-methyl-5-hydroxy-6-methoxy-1,4-benzoquinone; 2-Polyprenylphenol; 3-Octaprenyl-4-hydroxybenzoate; 2-Octaprenylphenol; 2-Octaprenyl-6-hydroxyphenol; 2-Octaprenyl-6-methoxyphenol; 2-Octaprenyl-6-methoxy-1,4-benzoquinone; 2-Octaprenyl-3-methyl-6-methoxy-1,4-benzoquinone; 2-Octaprenyl-3-methyl-5-hydroxy-6-methoxy-1,4-benzoquinone; (1R,6R)-6-Hydroxy-2-succinylcyclohexa-2,4-diene-1-carboxylate; 2-Demethylmenaquinone; Menaquinol; all-trans-Polyprenyl diphosphate; 4-Hydroxy-3-polyprenylbenzoate; Vitamin K1 epoxide; Spirodilactone; Geranylhydroquinone; 2-Phytyl-1,4-naphthoquinone; 3-Hexaprenyl-4-hydroxybenzoate; delta-Tocopherol; beta-Tocopherol; alpha-Tocotrienol; beta-Tocotrienol; gamma-Tocotrienol; delta-Tocotrienol; 1,4-Dihydroxy-2-naphthoyl-CoA; 2-Methyl-6-phytylquinol; 2,3-Dimethyl-5-phytylquinol; 2-Succinyl-5-enolpyruvyl-6-hydroxy-3-cyclohexene-1-carboxylate; Plastoquinol-9; Futalosine; Dehypoxanthine futalosine; Cyclic dehypoxanthine futalosine; 1,4-Dihydroxy-6-naphthoate; Shikonin; all-trans-Decaprenyl diphosphate; 2-Polyprenyl-6-hydroxyphenol; 2-Polyprenyl-6-methoxyphenol; 3,4-Dihydroxy-5-polyprenylbenzoate; 3-Methoxy-4-hydroxy-5-polyprenylbenzoate; 2-Polyprenyl-6-methoxy-1,4-benzoquinone; 2-Polyprenyl-3-methyl-6-methoxy-1,4-benzoquinone; 2-Polyprenyl-3-methyl-5-hydroxy-6-methoxy-1,4-benzoquinone; Ubiquinone-6; Ubiquinone-8; 2-Methyl-6-solanyl-1,4-benzoquinol; Geranyl-hydroxybenzoate; 3''-Hydroxy-geranylhydroquinone; Deoxyshikonin; Dihydroechinofuran; Dihydroshikonofuran; 2,3-Epoxymenaquinone; 6-Geranylgeranyl-2-methylbenzene-1,4-diol; 6-Geranylgeranyl-2,3-dimethylbenzene-1,4-diol; 3-[(1-Carboxyvinyl)oxy]benzoate; 6-Amino-6-deoxyfutalosine
